Recon4_OVCA (SysBioChalmers/EnzymeConstrained_humanModels): Ubiquinone synthesis
Organism: Homo sapiens
4 reactions and 3 genes.

1. Ubiquinone Biosynthesis Monooxgenase Coq6
   2-methoxy-6-(all-trans-decaprenyl)phenol + O2 => H2O + 2-Decaprenyl-6-Methoxy-1,4-Benzoquinone  (mitochondria)
   Genes: COQ6
   Evidence: PMID 11051212, 1965190, 7380842

2. Ubiquinone Biosynthesis Methyltransferase Coq5
   SAM + 2-Decaprenyl-6-Methoxy-1,4-Benzoquinone => H+ + SAH + 2-Decaprenyl-6-Methoxy-3-Methyl-1,4-Benzoquinone  (mitochondria)
   Evidence: PMID 10777520, 1965190, 7380842

3. Ubiquinone Biosynthesis Coq7, EC 3.1.1.1
   H+ + NADPH + O2 + 2-Decaprenyl-6-Methoxy-3-Methyl-1,4-Benzoquinone => H2O + NADP+ + 2-Decaprenyl-5-Hydroxy-6-Methoxy-3-Methyl-1,4-Benzoquinone  (mitochondria)
   Genes: COQ7
   Evidence: PMID 11051212, 1965190, 7380842

4. Methyltransferase Coq3
   SAM + 2-Decaprenyl-5-Hydroxy-6-Methoxy-3-Methyl-1,4-Benzoquinone => H+ + SAH + ubiquinone  (mitochondria)
   Genes: COQ3
   Evidence: PMID 10777520, 11051212, 1965190, 7380842

Genes: COQ3, COQ6, COQ7